One subsystem of Path2Models BMID000000140758, a genome-scale metabolic model of Chlamydia trachomatis (strain D/UW-3/Cx): 1 reaction.
The model assigns no subsystems; reactions are grouped by the KEGG pathway of their KEGG reaction, so a group may be only a fragment of its pathway. Arrows are two-way because the pipeline did not curate directions.

- H2O + palmitoyl-CoA ⇌ H(+) + palmitate + CoA in the intracellular. Palmitoyl-CoA hydrolase (EC 3.1.2.2, 3.1.2.22), no gene assigned. KEGG R01274.

Subsystem: Fatty acid elongation